Cardiolipin Biosynthesis CL(8:0/18:0/21:0/24:0) (SMP0239480, PW241228)

Organism: Homo sapiens
Category: Metabolite Pathway / Metabolic

Description
Cardiolipin (CL) is an important component of the inner mitochondrial membrane where it constitutes about 20% of the total lipid composition. It is essential for the optimal function of numerous enzymes that are involved in mitochondrial energy metabolism (Wikipedia). Cardiolipin biosynthesis occurs mainly in the mitochondria, but there also exists an alternative synthesis route for CDP-diacylglycerol that takes place in the endoplasmic reticulum. This second route may supplement this pathway. All membrane-localized enzymes are coloured dark green in the image. First, dihydroxyacetone phosphate (or glycerone phosphate) from glycolysis is used by the cytosolic enzyme glycerol-3-phosphate dehydrogenase [NAD(+)] to synthesize sn-glycerol 3-phosphate. Second, the mitochondrial outer membrane enzyme glycerol-3-phosphate acyltransferase esterifies an acyl-group to the sn-1 position of sn-glycerol 3-phosphate to form 1-acyl-sn-glycerol 3-phosphate (lysophosphatidic acid or LPA). Third, the enzyme 1-acyl-sn-glycerol-3-phosphate acyltransferase converts LPA into phosphatidic acid (PA or 1,2-diacyl-sn-glycerol 3-phosphate) by esterifying an acyl-group to the sn-2 position of the glycerol backbone. PA is then transferred to the inner mitochondrial membrane to continue cardiolipin synthesis. Fourth, magnesium-dependent phosphatidate cytidylyltransferase catalyzes the conversion of PA into CDP-diacylglycerol. Fifth, CDP-diacylglycerol--glycerol-3-phosphate 3-phosphatidyltransferase synthesizes phosphatidylglycerophosphate (PGP). Sixth, phosphatidylglycerophosphatase and protein-tyrosine phosphatase dephosphorylates PGP to form phosphatidylglycerol (PG). Last, cardiolipin synthase catalyzes the synthesis of cardiolipin by transferring a phosphatidyl group from a second CDP-diacylglycerol to PG. It requires a divalent metal cation cofactor.

Proteins
Glycerol-3-phosphate dehydrogenase [NAD(+)], cytoplasmic (GPD1, P21695); 1-Acyl-sn-glycerol-3-phosphate acyltransferase epsilon (AGPAT5, Q9NUQ2); Phosphatidate cytidylyltransferase 2 (CDS2, O95674); CDP-diacylglycerol--glycerol-3-phosphate 3-phosphatidyltransferase, mitochondrial (PGS1, Q32NB8); Phosphatidylglycerophosphatase and protein-tyrosine phosphatase 1 (PTPMT1, Q8WUK0); Cardiolipin synthase (CRLS1, Q9UJA2); Glycerol-3-phosphate acyltransferase

Genes in the diagram
GPAM

Metabolites
Coenzyme A; Cytidine monophosphate; Cytidine triphosphate; Dihydroxyacetone phosphate; Glycerol 3-phosphate; Hydrogen Ion; LysoPA(8:0/0:0); NAD; NADH; Octanoyl-CoA; PA(8:0/18:0); PG(16:0/16:0); Phosphate; Pyrophosphate; Stearoyl-CoA; Water

Reactions among these elements
1. Dihydroxyacetone phosphate + NADH => Glycerol 3-phosphate + NAD; catalysed by Glycerol-3-phosphate dehydrogenase [NAD(+)], cytoplasmic (GPD1)
2. Octanoyl-CoA + Glycerol 3-phosphate => Coenzyme A + LysoPA(8:0/0:0); catalysed by Glycerol-3-phosphate acyltransferase (GPAM)
3. LysoPA(8:0/0:0) + Stearoyl-CoA => Coenzyme A + PA(8:0/18:0); catalysed by 1-Acyl-sn-glycerol-3-phosphate acyltransferase epsilon

References
PMID 16678169, PMID 21173190, PMID 22409430, PMID 16460752, PMID 24549054, PMID 7772607, PMID 14702039, PMID 17974005